One subsystem of KBase model GCF_000214665.1, a genome-scale metabolic model of Methylomonas methanica MC09: 11 reactions and 12 genes.
The model file names no subsystems; reactions are grouped by the subsystem or pathway that their identifiers have in BiGG, VMH, KEGG or MetaCyc, so a group may be only a fragment of its pathway.

1. 5-Amino-2-oxopentanoate:2-oxoglutarate aminotransferase, EC 2.6.1.9
   2-Oxoglutarate + L-histidinol-phosphate <=> L-Glutamate + imidazole acetol-phosphate  (cytosol)
   Genes: METME_RS03385 and METME_RS09455

2. 1-(5-phospho-D-ribosyl)-ATP:diphosphate phospho-alpha-D-ribosyl-transferase, EC 2.4.2.17
   ATP + PRPP => PPi + H+ + Phosphoribosyl-ATP  (cytosol)
   Genes: METME_RS03480 or METME_RS14285

3. Phosphoribosyl-ATP pyrophosphohydrolase, EC 3.6.1.31
   H2O + Phosphoribosyl-ATP => PPi + 2 H+ + Phosphoribosyl-AMP  (cytosol)
   Genes: METME_RS22950 and METME_RS21080

4. 1-(5-phospho-D-ribosyl)-AMP 1,6-hydrolase, EC 3.5.4.19
   H2O + Phosphoribosyl-AMP <=> phosphoribosylformiminoaicar-phosphate  (cytosol)
   Genes: METME_RS22950 and METME_RS21080

5. N-(5'-Phospho-D-ribosylformimino)-5-amino-1- (5''-phospho-D-ribosyl)-4-imidazolecarboxamide ketol-isomerase, EC 5.3.1.16
   H+ + phosphoribosylformiminoaicar-phosphate <=> phosphoribulosylformimino-AICAR-phosphate  (cytosol)
   Genes: METME_RS21070

6. Imidazole-glycerol-3-phosphate synthase, EC 2.4.2.-, 4.1.3.-, 4.3.2.10
   L-Glutamine + phosphoribulosylformimino-AICAR-phosphate => L-Glutamate + 2 H+ + D-erythro-imidazol-glycerol-phosphate + AICAR  (cytosol)
   Genes: METME_RS21065 and METME_RS21075

7. D-erythro-1-(Imidazol-4-yl)glycerol 3-phosphate hydro-lyase, EC 4.2.1.19
   D-erythro-imidazol-glycerol-phosphate => H2O + imidazole acetol-phosphate  (cytosol)
   Genes: METME_RS21060

8. Imidazole acetaldehyde:NAD+ oxidoreductase, EC 1.2.1.3
   H2O + NAD + Imidazole acetaldehyde => NADH + 2 H+ + 4-Imidazoleacetate  (cytosol)
   Genes: METME_RS18925

9. L-Histidinol-phosphate phosphohydrolase, EC 3.1.3.15
   H2O + L-histidinol-phosphate => Phosphate + L-Histidinol  (cytosol)

10. L-Histidinol:NAD+ oxidoreductase, EC 1.1.1.23
   NAD + L-Histidinol <=> NADH + H+ + L-Histidinal  (cytosol)
   Genes: METME_RS03475

11. L-Histidinal:NAD+ oxidoreductase, EC 1.1.1.23
   H2O + NAD + L-Histidinal => NADH + 2 H+ + L-Histidine  (cytosol)
   Genes: METME_RS03475

Subsystem: Histidine metabolism